One subsystem of EMBL GEMs Meiothermus silvanus DSM 9946, a genome-scale metabolic model of Meiothermus silvanus DSM 9946: 101 reactions and 10 genes.
The model file names no subsystems; reactions are grouped by the subsystem or pathway that their identifiers have in BiGG, VMH, KEGG or MetaCyc, so a group may be only a fragment of its pathway.

1. 2-acyl-glycerophospho-ethanolamine acyltransferase (n-C14:0)
   2-Acyl-sn-glycero-3-phosphoethanolamine (n-C14:0) + ATP + Tetradecanoate (n-C14:0) → AMP + Phosphatidylethanolamine (ditetradecanoyl, n-C14:0) + Diphosphate  (cytosol)
   Genes: WP_013157842.1

2. 2-acyl-glycerophospho-glycerol acyltransferase (n-C14:0)
   2-Acyl-sn-glycero-3-phosphoglycerol (n-C14:0) + ATP + Tetradecanoate (n-C14:0) → AMP + Phosphatidylglycerol (ditetradecanoyl, n-C14:0) + Diphosphate  (cytosol)
   Genes: WP_013157842.1

3. Acyl-(acyl carrier protein):phosphate acyltransferase (C12:0)
   Dodecanoyl-ACP (n-C12:0ACP) + H+ + Phosphate → Acyl carrier protein + Dodecanoly-phosphate (n-C12:0)  (cytosol)
   Genes: WP_013159393.1

4. Acyl-phosphate:glycerol-3-phosphate acyltransferase (C12:0)
   Dodecanoly-phosphate (n-C12:0) + Glycerol 3-phosphate → 1-dodecanoyl-sn-glycerol 3-phosphate + H+ + Phosphate  (cytosol)
   Genes: WP_013159193.1

5. 1-tetradecanoyl-sn-glycerol 3-phosphate O-acyltransferase (n-C12:0), EC 2.3.1.51
   1-dodecanoyl-sn-glycerol 3-phosphate + Dodecanoyl-ACP (n-C12:0ACP) → Acyl carrier protein + 1,2-didodecanoyl-sn-glycerol 3-phosphate  (cytosol)
   Genes: WP_013157451.1

6. CDP-diacylglycerol synthetase (n-C12:0), EC 2.7.7.41
   CTP + H+ + 1,2-didodecanoyl-sn-glycerol 3-phosphate → CDP-1,2-didodecanoylglycerol + Diphosphate  (cytosol)
   Genes: WP_013156678.1 or WP_013158390.1

7. Phosphatidylglycerol synthase (n-C12:0), EC 2.7.8.5
   CDP-1,2-didodecanoylglycerol + Glycerol 3-phosphate → CMP + H+ + Phosphatidylglycerophosphate (didodecanoyl, n-C12:0)  (cytosol)

8. Acyl-(acyl carrier protein):phosphate acyltransferase (C14:0)
   H+ + Myristoyl-ACP (n-C14:0ACP) + Phosphate → Acyl carrier protein + Tetradecanoyl-phosphate (n-C14:0)  (cytosol)
   Genes: WP_013159393.1

9. Acyl-phosphate:glycerol-3-phosphate acyltransferase (C14:0)
   Glycerol 3-phosphate + Tetradecanoyl-phosphate (n-C14:0) → 1-tetradecanoyl-sn-glycerol 3-phosphate + H+ + Phosphate  (cytosol)
   Genes: WP_013159193.1

10. 1-tetradecanoyl-sn-glycerol 3-phosphate O-acyltransferase (n-C14:0), EC 2.3.1.51
   1-tetradecanoyl-sn-glycerol 3-phosphate + Myristoyl-ACP (n-C14:0ACP) → Acyl carrier protein + 1,2-ditetradecanoyl-sn-glycerol 3-phosphate  (cytosol)
   Genes: WP_013157451.1

11. CDP-diacylglycerol synthetase (n-C14:0), EC 2.7.7.41
   CTP + H+ + 1,2-ditetradecanoyl-sn-glycerol 3-phosphate → CDP-1,2-ditetradecanoylglycerol + Diphosphate  (cytosol)
   Genes: WP_013156678.1 or WP_013158390.1

12. Phosphatidylglycerol synthase (n-C14:0)
   CDP-1,2-ditetradecanoylglycerol + Glycerol 3-phosphate → CMP + H+ + Phosphatidylglycerophosphate (ditetradecanoyl, n-C14:0)  (cytosol)

13. Phosphatidate phosphatase (n-C14:0)
   H2O + 1,2-ditetradecanoyl-sn-glycerol 3-phosphate → 1,2-Diacyl-sn-glycerol (ditetradecanoyl, n-C14:0) + Phosphate  (cytosol)

14. Diacylglycerol kinase (n-C14:0)
   1,2-Diacyl-sn-glycerol (ditetradecanoyl, n-C14:0) + ATP → ADP + H+ + 1,2-ditetradecanoyl-sn-glycerol 3-phosphate  (cytosol)
   Genes: WP_013158645.1

15. Acyl-(acyl carrier protein):phosphate acyltransferase (C14:1)
   H+ + Phosphate + Cis-tetradec-7-enoyl-[acyl-carrier protein] (n-C14:1) → Acyl carrier protein + Tetradecanoyl-phosphate (n-C14:1)  (cytosol)
   Genes: WP_013159393.1

16. Acyl-phosphate:glycerol-3-phosphate acyltransferase (C14:1)
   Glycerol 3-phosphate + Tetradecanoyl-phosphate (n-C14:1) → 1-tetradec-7-enoyl-sn-glycerol 3-phosphate + H+ + Phosphate  (cytosol)
   Genes: WP_013159193.1

17. 1-tetradec-7-enoyl-sn-glycerol 3-phosphate O-acyltransferase (n-C14:1), EC 2.3.1.51
   1-tetradec-7-enoyl-sn-glycerol 3-phosphate + Cis-tetradec-7-enoyl-[acyl-carrier protein] (n-C14:1) → Acyl carrier protein + 1,2-ditetradec-7-enoyl-sn-glycerol 3-phosphate  (cytosol)
   Genes: WP_013157451.1

18. CDP-diacylglycerol synthetase (n-C14:1), EC 2.7.7.41
   CTP + H+ + 1,2-ditetradec-7-enoyl-sn-glycerol 3-phosphate → CDP-1,2-ditetradec-7-enoylglycerol + Diphosphate  (cytosol)
   Genes: WP_013158390.1

19. Phosphatidylglycerol synthase (n-C14:1)
   CDP-1,2-ditetradec-7-enoylglycerol + Glycerol 3-phosphate → CMP + H+ + Phosphatidylglycerophosphate (ditetradec-7-enoyl, n-C14:1)  (cytosol)

20. Acyl-(acyl carrier protein):phosphate acyltransferase (C16:0)
   H+ + Palmitoyl-ACP (n-C16:0ACP) + Phosphate → Acyl carrier protein + Hexadecanoyl-phosphate (n-C16:0)  (cytosol)
   Genes: WP_013159393.1

21. Acyl-phosphate:glycerol-3-phosphate acyltransferase (C16:0)
   Glycerol 3-phosphate + Hexadecanoyl-phosphate (n-C16:0) → 1-hexadecanoyl-sn-glycerol 3-phosphate + H+ + Phosphate  (cytosol)
   Genes: WP_013159193.1

22. 1-hexadecanoyl-sn-glycerol 3-phosphate O-acyltransferase (n-C16:0), EC 2.3.1.51
   1-hexadecanoyl-sn-glycerol 3-phosphate + Palmitoyl-ACP (n-C16:0ACP) → Acyl carrier protein + 1,2-dihexadecanoyl-sn-glycerol 3-phosphate  (cytosol)
   Genes: WP_013156978.1 or WP_013157451.1

23. CDP-diacylglycerol synthetase (n-C16:0), EC 2.7.7.41
   CTP + H+ + 1,2-dihexadecanoyl-sn-glycerol 3-phosphate → CDP-1,2-dihexadecanoylglycerol + Diphosphate  (cytosol)
   Genes: WP_013156678.1 or WP_013158390.1

24. Phosphatidylglycerol synthase (n-C16:0), EC 2.7.8.5
   CDP-1,2-dihexadecanoylglycerol + Glycerol 3-phosphate → CMP + H+ + Phosphatidylglycerophosphate (dihexadecanoyl, n-C16:0)  (cytosol)

25. Phosphatidylglycerol phosphate phosphatase (n-C16:0), EC 3.1.3.27
   H2O + Phosphatidylglycerophosphate (dihexadecanoyl, n-C16:0) → Phosphatidylglycerol (dihexadecanoyl, n-C16:0) + Phosphate  (cytosol)

26. Acyl-(acyl carrier protein):phosphate acyltransferase (C16:1)
   H+ + Cis-hexadec-9-enoyl-[acyl-carrier protein] (n-C16:1) + Phosphate → Acyl carrier protein + Hexadecanoyl-phosphate (n-C16:1)  (cytosol)
   Genes: WP_013159393.1

27. Acyl-phosphate:glycerol-3-phosphate acyltransferase (C16:1)
   Glycerol 3-phosphate + Hexadecanoyl-phosphate (n-C16:1) → 1-hexadec-9-enoyl-sn-glycerol 3-phosphate + H+ + Phosphate  (cytosol)
   Genes: WP_013159193.1

28. 1-hexadec-7-enoyl-sn-glycerol 3-phosphate O-acyltransferase (n-C16:1), EC 2.3.1.51
   1-hexadec-9-enoyl-sn-glycerol 3-phosphate + Cis-hexadec-9-enoyl-[acyl-carrier protein] (n-C16:1) → Acyl carrier protein + 1,2-dihexadec-9-enoyl-sn-glycerol 3-phosphate  (cytosol)
   Genes: WP_013156978.1 or WP_013157451.1

29. CDP-diacylglycerol synthetase (n-C16:1), EC 2.7.7.41
   CTP + H+ + 1,2-dihexadec-9-enoyl-sn-glycerol 3-phosphate → CDP-1,2-dihexadec-9-enoylglycerol + Diphosphate  (cytosol)
   Genes: WP_013156678.1 or WP_013158390.1

30. Phosphatidylglycerol synthase (n-C16:1), EC 2.7.8.5
   CDP-1,2-dihexadec-9-enoylglycerol + Glycerol 3-phosphate → CMP + H+ + Phosphatidylglycerophosphate (dihexadec-9-enoyl, n-C16:1)  (cytosol)

31. Acyl-(acyl carrier protein):phosphate acyltransferase (C18:0)
   H+ + Octadecanoyl-ACP (n-C18:0ACP) + Phosphate → Acyl carrier protein + Octadecanoyl-phosphate (n-C18:0)  (cytosol)
   Genes: WP_013159393.1

32. Acyl-phosphate:glycerol-3-phosphate acyltransferase (C18:0)
   Glycerol 3-phosphate + Octadecanoyl-phosphate (n-C18:0) → 1-octadecanoyl-sn-glycerol 3-phosphate + H+ + Phosphate  (cytosol)
   Genes: WP_013159193.1

33. 1-octadecanoyl-sn-glycerol 3-phosphate O-acyltransferase (n-C18:0), EC 2.3.1.51
   1-octadecanoyl-sn-glycerol 3-phosphate + Octadecanoyl-ACP (n-C18:0ACP) → Acyl carrier protein + 1,2-dioctadecanoyl-sn-glycerol 3-phosphate  (cytosol)
   Genes: WP_013156978.1 or WP_013157451.1

34. CDP-diacylglycerol synthetase (n-C18:0), EC 2.7.7.41
   CTP + H+ + 1,2-dioctadecanoyl-sn-glycerol 3-phosphate → CDP-1,2-dioctadecanoylglycerol + Diphosphate  (cytosol)
   Genes: WP_013156678.1 or WP_013158390.1

35. Phosphatidylglycerol synthase (n-C18:0), EC 2.7.8.5
   CDP-1,2-dioctadecanoylglycerol + Glycerol 3-phosphate → CMP + H+ + Phosphatidylglycerophosphate (dioctadecanoyl, n-C18:0)  (cytosol)

36. Acylphosphatase (C18:0)
   H2O + Octadecanoyl-phosphate (n-C18:0) → 2 H+ + Octadecanoate (n-C18:0) + Phosphate  (cytosol)

37. 2-acyl-glycerophospho-ethanolamine acyltransferase (n-C18:0), EC 2.3.1.40
   2-Acyl-sn-glycero-3-phosphoethanolamine (n-C18:0) + ATP + Octadecanoate (n-C18:0) → AMP + Phosphatidylethanolamine (dioctadecanoyl, n-C18:0) + Diphosphate  (cytosol)
   Genes: WP_013157842.1

38. 2-acyl-glycerophospho-glycerol acyltransferase (n-C18:0)
   2-Acyl-sn-glycero-3-phosphoglycerol (n-C18:0) + ATP + Octadecanoate (n-C18:0) → AMP + Phosphatidylglycerol (dioctadecanoyl, n-C18:0) + Diphosphate  (cytosol)
   Genes: WP_013157842.1

39. Acyl-(acyl carrier protein):phosphate acyltransferase (C18:1)
   H+ + Cis-octadec-11-enoyl-[acyl-carrier protein] (n-C18:1) + Phosphate → Acyl carrier protein + Octadecanoyl-phosphate (n-C18:1)  (cytosol)
   Genes: WP_013159393.1

40. Acyl-phosphate:glycerol-3-phosphate acyltransferase (C18:1)
   Glycerol 3-phosphate + Octadecanoyl-phosphate (n-C18:1) → 1-octadec-11-enoyl-sn-glycerol 3-phosphate + H+ + Phosphate  (cytosol)
   Genes: WP_013159193.1

41. 1-octadec-7-enoyl-sn-glycerol 3-phosphate O-acyltransferase (n-C18:1), EC 2.3.1.51
   1-octadec-11-enoyl-sn-glycerol 3-phosphate + Cis-octadec-11-enoyl-[acyl-carrier protein] (n-C18:1) → Acyl carrier protein + 1,2-dioctadec-11-enoyl-sn-glycerol 3-phosphate  (cytosol)
   Genes: WP_013156978.1 or WP_013157451.1

42. CDP-diacylglycerol synthetase (n-C18:1), EC 2.7.7.41
   CTP + H+ + 1,2-dioctadec-11-enoyl-sn-glycerol 3-phosphate → CDP-1,2-dioctadec-11-enoylglycerol + Diphosphate  (cytosol)
   Genes: WP_013156678.1 or WP_013158390.1

43. Phosphatidylglycerol synthase (n-C18:1), EC 2.7.8.5
   CDP-1,2-dioctadec-11-enoylglycerol + Glycerol 3-phosphate → CMP + H+ + Phosphatidylglycerophosphate (dioctadec-11-enoyl, n-C18:1)  (cytosol)

44. Phosphatidylserine syntase (n-C18:1), EC 2.7.8.8
   CDP-1,2-dioctadec-11-enoylglycerol + L-Serine → CMP + H+ + Phosphatidylserine (dioctadec-11-enoyl, n-C18:1)  (cytosol)

45. Phosphatidylserine decarboxylase (n-C18:1), EC 4.1.1.65
   H+ + Phosphatidylserine (dioctadec-11-enoyl, n-C18:1) → CO2 + Phosphatidylethanolamine (dioctadec-11-enoyl, n-C18:1)  (cytosol)

46. Diacylglycerol kinase (n-C12:0)
   1,2-Diacyl-sn-glycerol (didodecanoyl, n-C12:0) + ATP → ADP + H+ + 1,2-didodecanoyl-sn-glycerol 3-phosphate  (cytosol)
   Genes: WP_013158645.1

47. Diacylglycerol kinase (n-C14:1)
   1,2-Diacyl-sn-glycerol (ditetradec-7-enoyl, n-C14:1) + ATP → ADP + H+ + 1,2-ditetradec-7-enoyl-sn-glycerol 3-phosphate  (cytosol)
   Genes: WP_013158645.1

48. Diacylglycerol kinase (n-C16:0), EC 2.7.1.107
   1,2-Diacyl-sn-glycerol (dihexadecanoyl, n-C16:0) + ATP → ADP + H+ + 1,2-dihexadecanoyl-sn-glycerol 3-phosphate  (cytosol)
   Genes: WP_013158645.1

49. Diacylglycerol kinase (n-C16:1)
   1,2-Diacyl-sn-glycerol (dihexadec-9-enoyl, n-C16:1) + ATP → ADP + H+ + 1,2-dihexadec-9-enoyl-sn-glycerol 3-phosphate  (cytosol)
   Genes: WP_013158645.1

50. Diacylglycerol kinase (n-C18:0)
   1,2-Diacyl-sn-glycerol (dioctadecanoyl, n-C18:0) + ATP → ADP + H+ + 1,2-dioctadecanoyl-sn-glycerol 3-phosphate  (cytosol)
   Genes: WP_013158645.1

51. Diacylglycerol kinase (n-C18:1)
   1,2-Diacyl-sn-glycerol (dioctadec-11-enoyl, n-C18:1) + ATP → ADP + H+ + 1,2-dioctadec-11-enoyl-sn-glycerol 3-phosphate  (cytosol)
   Genes: WP_013158645.1

52. Glycerophosphodiester phosphodiesterase (Glycerophosphocholine), EC 3.1.4.46
   Sn-Glycero-3-phosphocholine + H2O → Choline + Glycerol 3-phosphate + H+  (cytosol)
   Genes: WP_041653732.1

53. Glycerol-3-phosphate dehydrogenase (NAD), EC 1.1.1.94
   Glycerol 3-phosphate + NAD+ ⇌ Dihydroxyacetone phosphate + H+ + NADH  (cytosol)
   Genes: WP_013156740.1

54. Lysophospholipase L2 (2-acylglycerophosphoethanolamine, n-C18:1)
   2-Acyl-sn-glycero-3-phosphoethanolamine (n-C18:1) + H2O → Sn-Glycero-3-phosphoethanolamine + H+ + Octadecenoate (n-C18:1)  (cytosol)

55. Glycerophosphodiester phosphodiesterase (Glycerophosphoethanolamine), EC 3.1.4.46
   Sn-Glycero-3-phosphoethanolamine + H2O → Ethanolamine + Glycerol 3-phosphate + H+  (cytosol)
   Genes: WP_041653732.1

56. 2-acyl-glycerophospho-ethanolamine acyltransferase (n-C18:1)
   2-Acyl-sn-glycero-3-phosphoethanolamine (n-C18:1) + ATP + Octadecenoate (n-C18:1) → AMP + Phosphatidylethanolamine (dioctadec-11-enoyl, n-C18:1) + Diphosphate  (cytosol)
   Genes: WP_013157842.1

57. 2-acyl-glycerophospho-glycerol acyltransferase (n-C18:1)
   2-Acyl-sn-glycero-3-phosphoglycerol (n-C18:1) + ATP + Octadecenoate (n-C18:1) → AMP + Phosphatidylglycerol (dioctadec-11-enoyl, n-C18:1) + Diphosphate  (cytosol)
   Genes: WP_013157842.1

58. Lysophospholipase L2 (2-acylglycerophosphoglycerol, n-C12:0)
   2-Acyl-sn-glycero-3-phosphoglycerol (n-C12:0) + H2O → Dodecanoate (n-C12:0) + Glycerophosphoglycerol + H+  (cytosol)

59. 2-acyl-glycerophospho-ethanolamine acyltransferase (n-C12:0)
   2-Acyl-sn-glycero-3-phosphoethanolamine (n-C12:0) + ATP + Dodecanoate (n-C12:0) → AMP + Phosphatidylethanolamine (didodecanoyl, n-C12:0) + Diphosphate  (cytosol)
   Genes: WP_013157842.1

60. 2-acyl-glycerophospho-glycerol acyltransferase (n-C12:0)
   2-Acyl-sn-glycero-3-phosphoglycerol (n-C12:0) + ATP + Dodecanoate (n-C12:0) → AMP + Phosphatidylglycerol (didodecanoyl, n-C12:0) + Diphosphate  (cytosol)
   Genes: WP_013157842.1

61. Glycerophosphodiester phosphodiesterase (Glycerophosphoglycerol), EC 3.1.4.46
   Glycerophosphoglycerol + H2O → Glycerol + Glycerol 3-phosphate + H+  (cytosol)
   Genes: WP_041653732.1

62. Lysophospholipase L2 (2-acylglycerophosphoglycerol, n-C14:1)
   2-Acyl-sn-glycero-3-phosphoglycerol (n-C14:1) + H2O → Glycerophosphoglycerol + H+ + Tetradecenoate (n-C14:1)  (cytosol)

63. 2-acyl-glycerophospho-ethanolamine acyltransferase (n-C14:1)
   2-Acyl-sn-glycero-3-phosphoethanolamine (n-C14:1) + ATP + Tetradecenoate (n-C14:1) → AMP + Phosphatidylethanolamine (ditetradec-7-enoyl, n-C14:1) + Diphosphate  (cytosol)
   Genes: WP_013157842.1

64. 2-acyl-glycerophospho-glycerol acyltransferase (n-C14:1)
   2-Acyl-sn-glycero-3-phosphoglycerol (n-C14:1) + ATP + Tetradecenoate (n-C14:1) → AMP + Phosphatidylglycerol (ditetradec-7-enoyl, n-C14:1) + Diphosphate  (cytosol)
   Genes: WP_013157842.1

65. Lysophospholipase L2 (2-acylglycerophosphoglycerol, n-C16:0)
   2-Acyl-sn-glycero-3-phosphoglycerol (n-C16:0) + H2O → Glycerophosphoglycerol + H+ + Hexadecanoate (n-C16:0)  (cytosol)

66. 2-acyl-glycerophospho-ethanolamine acyltransferase (n-C16:0), EC 2.3.1.40
   2-Acyl-sn-glycero-3-phosphoethanolamine (n-C16:0) + ATP + Hexadecanoate (n-C16:0) → AMP + Phosphatidylethanolamine (dihexadecanoyl, n-C16:0) + Diphosphate  (cytosol)
   Genes: WP_013157842.1

67. Lysophospholipase L2 (2-acylglycerophosphoglycerol, n-C16:1)
   2-Acyl-sn-glycero-3-phosphoglycerol (n-C16:1) + H2O → Glycerophosphoglycerol + H+ + Hexadecenoate (n-C16:1)  (cytosol)

68. 2-acyl-glycerophospho-ethanolamine acyltransferase (n-C16:1)
   2-Acyl-sn-glycero-3-phosphoethanolamine (n-C16:1) + ATP + Hexadecenoate (n-C16:1) → AMP + Phosphatidylethanolamine (dihexadec-9enoyl, n-C16:1) + Diphosphate  (cytosol)
   Genes: WP_013157842.1

69. 2-acyl-glycerophospho-glycerol acyltransferase (n-C16:1)
   2-Acyl-sn-glycero-3-phosphoglycerol (n-C16:1) + ATP + Hexadecenoate (n-C16:1) → AMP + Phosphatidylglycerol (dihexadec-9-enoyl, n-C16:1) + Diphosphate  (cytosol)
   Genes: WP_013157842.1

70. Lysophospholipase L2 (2-acylglycerophosphoglycerol, n-C18:0)
   2-Acyl-sn-glycero-3-phosphoglycerol (n-C18:0) + H2O → Glycerophosphoglycerol + H+ + Octadecanoate (n-C18:0)  (cytosol)

71. Lysophospholipase L2 (2-acylglycerophosphoglycerol, n-C18:1)
   2-Acyl-sn-glycero-3-phosphoglycerol (n-C18:1) + H2O → Glycerophosphoglycerol + H+ + Octadecenoate (n-C18:1)  (cytosol)

72. Phosphatidate phosphatase (periplasmic, n-C12:0)
   H2O + 1,2-didodecanoyl-sn-glycerol 3-phosphate → 1,2-Diacyl-sn-glycerol (didodecanoyl, n-C12:0) + Phosphate  (periplasm)

73. Phosphatidate phosphatase (periplasmic, n-C14:1)
   H2O + 1,2-ditetradec-7-enoyl-sn-glycerol 3-phosphate → 1,2-Diacyl-sn-glycerol (ditetradec-7-enoyl, n-C14:1) + Phosphate  (periplasm)

74. Phosphatidate phosphatase (periplasmic, n-C16:0), EC 3.1.3.4
   H2O + 1,2-dihexadecanoyl-sn-glycerol 3-phosphate → 1,2-Diacyl-sn-glycerol (dihexadecanoyl, n-C16:0) + Phosphate  (periplasm)

75. Phosphatidate phosphatase (periplasmic, n-C16:1)
   H2O + 1,2-dihexadec-9-enoyl-sn-glycerol 3-phosphate → 1,2-Diacyl-sn-glycerol (dihexadec-9-enoyl, n-C16:1) + Phosphate  (periplasm)

76. Phosphatidate phosphatase (periplasmic, n-C18:0)
   H2O + 1,2-dioctadecanoyl-sn-glycerol 3-phosphate → 1,2-Diacyl-sn-glycerol (dioctadecanoyl, n-C18:0) + Phosphate  (periplasm)

77. Phosphatidate phosphatase (periplasmic, n-C18:1)
   H2O + 1,2-dioctadec-11-enoyl-sn-glycerol 3-phosphate → 1,2-Diacyl-sn-glycerol (dioctadec-11-enoyl, n-C18:1) + Phosphate  (periplasm)

78. Phosphatidylglycerol phosphate phosphatase (periplasm, n-C14:0), EC 3.1.3.27
   H2O + Phosphatidylglycerophosphate (didodecanoyl, n-C12:0) → Phosphatidylglycerol (didodecanoyl, n-C12:0) + Phosphate  (periplasm)

79. Phospholipase A1 (phosphatidylglycerol, n-C12:0) (periplasm)
   H2O + Phosphatidylglycerol (didodecanoyl, n-C12:0) → 2-Acyl-sn-glycero-3-phosphoglycerol (n-C12:0) + Dodecanoate (n-C12:0) + H+  (periplasm)

80. Phosphatidylglycerol phosphate phosphatase (periplasm, n-C14:0)
   H2O + Phosphatidylglycerophosphate (ditetradecanoyl, n-C14:0) → Phosphatidylglycerol (ditetradecanoyl, n-C14:0) + Phosphate  (periplasm)

81. Phospholipase A1 (phosphatidylglycerol, n-C14:0) (periplasm)
   H2O + Phosphatidylglycerol (ditetradecanoyl, n-C14:0) → 2-Acyl-sn-glycero-3-phosphoglycerol (n-C14:0) + H+ + Tetradecanoate (n-C14:0)  (periplasm)

82. Phospholipase A2 (phosphatidylglycerol, n-C14:0) (periplasm)
   H2O + Phosphatidylglycerol (ditetradecanoyl, n-C14:0) → 1-Acyl-sn-glycero-3-phosphoglycerol (n-C14:0) + H+ + Tetradecanoate (n-C14:0)  (periplasm)

83. Lysophospholipase L1 (2-acylglycerophosphoglycerol, n-C14:0) (periplasm)
   1-Acyl-sn-glycero-3-phosphoglycerol (n-C14:0) + H2O → Glycerophosphoglycerol + H+ + Tetradecanoate (n-C14:0)  (periplasm)

84. Phosphatidylglycerol phosphate phosphatase (periplasm, n-C14:1)
   H2O + Phosphatidylglycerophosphate (ditetradec-7-enoyl, n-C14:1) → Phosphatidylglycerol (ditetradec-7-enoyl, n-C14:1) + Phosphate  (periplasm)

85. Phospholipase A1 (phosphatidylglycerol, n-C14:1) (periplasm)
   H2O + Phosphatidylglycerol (ditetradec-7-enoyl, n-C14:1) → 2-Acyl-sn-glycero-3-phosphoglycerol (n-C14:1) + H+ + Tetradecenoate (n-C14:1)  (periplasm)

86. Phosphatidylglycerol phosphate phosphatase (periplasm, n-C16:1), EC 3.1.3.27
   H2O + Phosphatidylglycerophosphate (dihexadec-9-enoyl, n-C16:1) → Phosphatidylglycerol (dihexadec-9-enoyl, n-C16:1) + Phosphate  (periplasm)

87. Phospholipase A1 (phosphatidylglycerol, n-C16:1) (periplasm)
   H2O + Phosphatidylglycerol (dihexadec-9-enoyl, n-C16:1) → 2-Acyl-sn-glycero-3-phosphoglycerol (n-C16:1) + H+ + Hexadecenoate (n-C16:1)  (periplasm)

88. Phosphatidylglycerol phosphate phosphatase (periplasm, n-C18:0), EC 3.1.3.27
   H2O + Phosphatidylglycerophosphate (dioctadecanoyl, n-C18:0) → Phosphatidylglycerol (dioctadecanoyl, n-C18:0) + Phosphate  (periplasm)

89. Phospholipase A1 (phosphatidylglycerol, n-C18:0) (periplasm)
   H2O + Phosphatidylglycerol (dioctadecanoyl, n-C18:0) → 2-Acyl-sn-glycero-3-phosphoglycerol (n-C18:0) + H+ + Octadecanoate (n-C18:0)  (periplasm)

90. Phosphatidylglycerol phosphate phosphatase (periplasm, n-C18:1), EC 3.1.3.27
   H2O + Phosphatidylglycerophosphate (dioctadec-11-enoyl, n-C18:1) → Phosphatidylglycerol (dioctadec-11-enoyl, n-C18:1) + Phosphate  (periplasm)

91. Phospholipase A1 (phosphatidylglycerol, n-C18:1) (periplasm)
   H2O + Phosphatidylglycerol (dioctadec-11-enoyl, n-C18:1) → 2-Acyl-sn-glycero-3-phosphoglycerol (n-C18:1) + H+ + Octadecenoate (n-C18:1)  (periplasm)

92. Phospholipase A1 (phosphatidylethanolamine, n-C12:0) (periplasm)
   H2O + Phosphatidylethanolamine (didodecanoyl, n-C12:0) → 2-Acyl-sn-glycero-3-phosphoethanolamine (n-C12:0) + Dodecanoate (n-C12:0) + H+  (periplasm)

93. Phospholipase A1 (phosphatidylethanolamine, n-C14:0) (periplasm)
   H2O + Phosphatidylethanolamine (ditetradecanoyl, n-C14:0) → 2-Acyl-sn-glycero-3-phosphoethanolamine (n-C14:0) + H+ + Tetradecanoate (n-C14:0)  (periplasm)

94. Phospholipase A1 (phosphatidylethanolamine, n-C14:1) (periplasm)
   H2O + Phosphatidylethanolamine (ditetradec-7-enoyl, n-C14:1) → 2-Acyl-sn-glycero-3-phosphoethanolamine (n-C14:1) + H+ + Tetradecenoate (n-C14:1)  (periplasm)

95. Phospholipase A1 (phosphatidylethanolamine, n-C16:0) (periplasm), EC 3.1.1.32
   H2O + Phosphatidylethanolamine (dihexadecanoyl, n-C16:0) → 2-Acyl-sn-glycero-3-phosphoethanolamine (n-C16:0) + H+ + Hexadecanoate (n-C16:0)  (periplasm)

96. Phospholipase A1 (phosphatidylethanolamine, n-C16:1) (periplasm)
   H2O + Phosphatidylethanolamine (dihexadec-9enoyl, n-C16:1) → 2-Acyl-sn-glycero-3-phosphoethanolamine (n-C16:1) + H+ + Hexadecenoate (n-C16:1)  (periplasm)

97. Phospholipase A1 (phosphatidylethanolamine, n-C18:0) (periplasm), EC 3.1.1.32
   H2O + Phosphatidylethanolamine (dioctadecanoyl, n-C18:0) → 2-Acyl-sn-glycero-3-phosphoethanolamine (n-C18:0) + H+ + Octadecanoate (n-C18:0)  (periplasm)

98. Phospholipase A1 (phosphatidylethanolamine, n-C18:1) (periplasm)
   H2O + Phosphatidylethanolamine (dioctadec-11-enoyl, n-C18:1) → 2-Acyl-sn-glycero-3-phosphoethanolamine (n-C18:1) + H+ + Octadecenoate (n-C18:1)  (periplasm)

99. Phospholipase A1 (phosphatidylglycerol, n-C16:0) (periplasm)
   H2O + Phosphatidylglycerol (dihexadecanoyl, n-C16:0) → 2-Acyl-sn-glycero-3-phosphoglycerol (n-C16:0) + H+ + Hexadecanoate (n-C16:0)  (periplasm)

100. Phospholipase A2 (phosphatidate, n-C14:0) (periplasm), EC 3.1.1.4
   H2O + 1,2-ditetradecanoyl-sn-glycerol 3-phosphate → 1-tetradecanoyl-sn-glycerol 3-phosphate + H+ + Tetradecanoate (n-C14:0)  (periplasm)

101. Lysophospholipase L1 (2-acylglycerophosphotidate, n-C14:0) (periplasm), EC 3.1.1.5
   1-tetradecanoyl-sn-glycerol 3-phosphate + H2O → Glycerol 3-phosphate + H+ + Tetradecanoate (n-C14:0)  (periplasm)

Subsystem: Glycerophospholipid metabolism